One subsystem of C_acetobutylicum (DriesClose/Validation-PaRMMoSaHN), a genome-scale metabolic model of an organism or community that the file does not name: 3 reactions and 1 gene.

1. 5,6-Dihydrouracil:NADP+ oxidoreductase, EC 1.3.1.2
   NADP + Hydrouracil ⇌ H+ + NADPH + Uracil  (cytosol)
   Genes: BCPNCO_04075

2. 5,6-Dihydrothymine:NADP+ oxidoreductase, EC 1.3.1.2
   NADP + Dihydrothymine ⇌ H+ + NADPH + Thymine  (cytosol)
   Genes: BCPNCO_04075

3. 5,6-dihydro-5-fluorouracil:NADP+ 5-oxidoreductase, EC 1.3.1.2
   H+ + NADPH + 5-FU ⇌ NADP + 5-Fluorodihydrouracil  (cytosol)
   Genes: BCPNCO_04075

Subsystem: thymine degradation